Lactobacillus gasseri SJ-9E-US (Tjmoutinho/Lactobacillus): Exchange and demand reactions
Organism: Lactobacillus gasseri
93 reactions.

Boundary reactions, extracellular, both ways: H+; L-methionine R-oxide; Pb; Glycine; L-alanylglycine; ala-L-Thr-L; ala-L-glu-L; Salicin; Cd2+; GLUM; D-Fructose; Glycerol-3-phosphate; H2O; Cu2+; D-Mannitol; Cys-Gly; L-Arginine; Ornithine; Maltose; Glycerol; Gly-Met; Phosphate; L-Methionine; Zn2+; ala-L-asp-L; Sucrose; Dulcose; Gly-Phe; D-Serine; L-Glutamate; GABA; L-Serine; D-Methionine; N-Acetyl-D-glucosamine; Butyro-betaine; Gly-Cys; Ursin; LACT; XAN; Gly-Gln; Riboflavin; Sorbitol; D-Alanine; Mg; L-Malate; Na+; D-Mannose; BET; Gly-Tyr; fe3; Co2+; ARSENOBETAINE; L-Methionine S-oxide; 2-Oxoglutarate; Hg2+; Ala-Leu; gly-asp-L; D-Glucose; TRHL; D-Ribose; HYXN; crotonobetaine; gly-pro-L; Gly-Leu; O2; gly-glu-L; Ala-Gln; Uracil; met-L-ala-L; gly-asn-L; K+; Ala-His; Thiamin; CELB; CO2; meso-2,6-Diaminopimelate; Ca2+; L-Tryptophan; Cl-; Nicotinamide ribonucleotide; PAN; Spermidine; Putrescine; Heme; L-Lysine; Menaquinone 7; Mn2+; Folate; ocdca; L-Isoleucine; Sulfate; L-Valine.
Boundary reactions, cytosol, both ways: Biomass.